One subsystem of CA (cumbof/muODE), a genome-scale metabolic model of an organism or community that the file does not name: 3 reactions.

reaction | equation | compartment | EC | gene rule | PMID
ATP:D-fructose 6-phosphotransferase | ATP + D-Fructose => H+ + ADP + D-fructose-6-phosphate | cytosol | 2.7.1.4 | - | -
ATP:D-fructose 6-phosphotransferase | ATP + D-Fructose => H+ + ADP + 6-O-phosphonato-beta-D-fructofuranose | cytosol | 2.7.1.4 | - | -
ATP:D-fructose 6-phosphotransferase | ATP + FRUCTOSE => H+ + ADP + 6-O-phosphonato-beta-D-fructofuranose | cytosol | 2.7.1.4 | - | -

Subsystem: sucrose degradation I (sucrose phosphotransferase)